merged_model_2293 (alyamahmoud/coinfection_modeling): Reactions with no subsystem (part 2 of 13)
Organism: an organism or community that the file does not name
2374 reactions and 1336 genes.

183. Arsenate reductase (etec_ASR)
   2 Reduced glutathione + Arsenate → H2O + Arsenite + Oxidized glutathione  (c etec)
   Genes: ETEC_3750 and ETEC_1129

184. Arsenite efflux via ATP hydrolysis (periplasm) (etec_ASO3t8pp)
   ATP [c etec] + H2O [c etec] + Arsenite [c etec] → H+ [c etec] + Phosphate [c etec] + ADP [c etec] + Arsenite [p etec]
   Genes: ETEC_3749

185. Arsenite transport via diffusion (extracellular to periplasm) (etec_ASO3tex)
   arsenite [extracellular space] ⇌ Arsenite [p etec]
   Genes: ETEC_0264 or ETEC_0997 or ETEC_1451 or ETEC_2349

186. Glutathione oxidoreductase (etec_GTHOr)
   H+ + Nicotinamide adenine dinucleotide phosphate - reduced + Oxidized glutathione ⇌ 2 Reduced glutathione + Nicotinamide adenine dinucleotide phosphate  (c etec)
   Genes: ETEC_3747

187. Formaldehyde glutathione ligase (spontaneous) (etec_FALGTHLs)
   Reduced glutathione + Formaldehyde ⇌ Hydroxymethylglutathione  (c etec)
   Genes: none (spontaneous)

188. Formaldehyde dehydrogenase (etec_FALDH2)
   Nicotinamide adenine dinucleotide + Hydroxymethylglutathione ⇌ H+ + Nicotinamide adenine dinucleotide - reduced + S-Formylglutathione  (c etec)
   Genes: ETEC_0412

189. S-Formylglutathione hydralase (etec_SFGTHi)
   H2O + S-Formylglutathione → H+ + Reduced glutathione + Formate  (c etec)
   Genes: ETEC_2289 or ETEC_0411

190. Formyl-CoA Transferase (etec_FORCT)
   Oxalate + Formyl-CoA(4-) ⇌ Formate + Oxalyl-CoA  (c etec)
   Genes: ETEC_2493

191. Formate transport via diffusion (cytoplasm to periplasm) (etec_FORtppi)
   Formate [c etec] → Formate [p etec]
   Genes: ETEC_0972 or ETEC_2597

192. Formate dehydrogenase (quinone-8) (periplasm) (etec_FDH4pp)
   2 H+ [c etec] + Ubiquinone-8 [c etec] + Formate [p etec] → Ubiquinol-8 [c etec] + H+ [p etec] + CO2 [p etec]
   Genes: (ETEC_4162 and ETEC_4163 and ETEC_1545) or (ETEC_1545 and ETEC_1546 and ETEC_1547)

193. Formate Dehydrogenase (menaquinone-8) (periplasm) (etec_FDH5pp)
   2 H+ [c etec] + Menaquinone 8 [c etec] + Formate [p etec] → Menaquinol 8 [c etec] + H+ [p etec] + CO2 [p etec]
   Genes: (ETEC_1545 and ETEC_1546 and ETEC_1547) or (ETEC_4162 and ETEC_4163 and ETEC_1545)

194. Dimethyl sulfoxide reductase (Menaquinol 8) (etec_DMSOR1)
   Menaquinol 8 + Dimethyl sulfoxide → H2O + Menaquinone 8 + Dimethyl sulfide  (c etec)
   Genes: ETEC_0962 and ETEC_0963 and ETEC_0964

195. Dihydroorotic acid (menaquinone-8) (etec_DHORD5)
   Menaquinone 8 + (S)-Dihydroorotate → Menaquinol 8 + Orotate  (c etec)
   Genes: ETEC_1015

196. Dimethyl sulfoxide reductase (Menaquinol 8) (periplasm) (etec_DMSOR1pp)
   Menaquinol 8 [c etec] + Dimethyl sulfoxide [p etec] → H2O [p etec] + Menaquinone 8 [c etec] + Dimethyl sulfide [p etec]
   Genes: torZ and ETEC_1906

197. Dimethyl sulfide transport via diffusion (extracellular to periplasm) (etec_DMStex)
   Dimethyl sulfide [extracellular space] ⇌ Dimethyl sulfide [p etec]
   Genes: ETEC_0264 or ETEC_0997 or ETEC_1451 or ETEC_2349

198. DsbA protein reoxidation reaction (anaerobic) (etec_DSBAO2)
   Menaquinone 8 [c etec] + Periplasmic protein disulfide isomerase I (reduced) [p etec] → Menaquinol 8 [c etec] + Periplasmic protein disulfide isomerase I (oxidized) [p etec]
   Genes: ETEC_4130 and ETEC_1289

199. Fumarate reductase (etec_FRD2)
   Menaquinol 8 + Fumarate → Menaquinone 8 + Succinate  (c etec)
   Genes: ETEC_4500 and ETEC_4501 and ETEC_4502 and ETEC_4503

200. Glycerol-3-phosphate dehydrogenase (menaquinone-8) (etec_G3PD6)
   Glycerol 3-phosphate + Menaquinone 8 → Menaquinol 8 + Dihydroxyacetone phosphate  (c etec)
   Genes: ETEC_2374 and ETEC_2375 and ETEC_2376

201. Rhamnulose-1-phosphate aldolase (etec_RMPA)
   L-Rhamnulose 1-phosphate ⇌ Dihydroxyacetone phosphate + L-Lactaldehyde  (c etec)
   Genes: ETEC_4172

202. Tagatose-bisphosphate aldolase (etec_TGBPA)
   D-Tagatose 1,6-biphosphate ⇌ Glyceraldehyde 3-phosphate + Dihydroxyacetone phosphate  (c etec)
   Genes: ETEC_3398 and ETEC_3404

203. Triose-phosphate isomerase (etec_TPI)
   Dihydroxyacetone phosphate ⇌ Glyceraldehyde 3-phosphate  (c etec)
   Genes: ETEC_4188

204. Glyceraldehyde-3-phosphate dehydrogenase (etec_GAPD)
   Phosphate + Nicotinamide adenine dinucleotide + Glyceraldehyde 3-phosphate ⇌ H+ + Nicotinamide adenine dinucleotide - reduced + 3-Phospho-D-glyceroyl phosphate  (c etec)
   Genes: ETEC_1811

205. Phosphoglycerate kinase (etec_PGK)
   ATP + 3-Phospho-D-glycerate ⇌ ADP + 3-Phospho-D-glyceroyl phosphate  (c etec)
   Genes: ETEC_3118

206. Transaldolase (etec_TALA)
   Glyceraldehyde 3-phosphate + Sedoheptulose 7-phosphate ⇌ D-Fructose 6-phosphate + D-Erythrose 4-phosphate  (c etec)
   Genes: ETEC_2568 or ETEC_0008

207. 3-deoxy-D-arabino-heptulosonate 7-phosphate synthetase (etec_DDPA)
   H2O + Phosphoenolpyruvate + D-Erythrose 4-phosphate → Phosphate + 2-Dehydro-3-deoxy-D-arabino-heptonate 7-phosphate  (c etec)
   Genes: ETEC_2808 or ETEC_0758 or ETEC_1737

208. 3-dehydroquinate synthase (etec_DHQS)
   2-Dehydro-3-deoxy-D-arabino-heptonate 7-phosphate → Phosphate + 3-Dehydroquinate  (c etec)
   Genes: ETEC_3639

209. 3-dehydroquinate dehydratase, irreversible (etec_DHQTi)
   3-Dehydroquinate → H2O + 3-Dehydroshikimate  (c etec)
   Genes: ETEC_1726

210. Shikimate dehydrogenase (etec_SHK3Dr)
   H+ + Nicotinamide adenine dinucleotide phosphate - reduced + 3-Dehydroshikimate ⇌ Nicotinamide adenine dinucleotide phosphate + Shikimate  (c etec)
   Genes: ETEC_1725 or ETEC_3533

211. Shikimate kinase (etec_SHKK)
   ATP + Shikimate → H+ + ADP + Shikimate 5-phosphate  (c etec)
   Genes: ETEC_3640 or ETEC_0441

212. 3-phosphoshikimate 1-carboxyvinyltransferase (etec_PSCVT)
   Phosphoenolpyruvate + Shikimate 5-phosphate ⇌ Phosphate + 5-O-(1-Carboxyvinyl)-3-phosphoshikimate  (c etec)
   Genes: ETEC_0976

213. Chorismate synthase (etec_CHORS)
   5-O-(1-Carboxyvinyl)-3-phosphoshikimate → Phosphate + Chorismate  (c etec)
   Genes: ETEC_2465

214. Anthranilate synthase (etec_ANS)
   L-Glutamine + Chorismate → H+ + L-Glutamate + Anthranilate + Pyruvate  (c etec)
   Genes: ETEC_1365 and ETEC_1366

215. Glutamate Decarboxylase (etec_GLUDC)
   H+ + L-Glutamate → CO2 + 4-Aminobutanoate  (c etec)
   Genes: ETEC_1563

216. Glutamate dehydrogenase (NADP) (etec_GLUDy)
   Nicotinamide adenine dinucleotide phosphate + H2O + L-Glutamate ⇌ H+ + Ammonium + Nicotinamide adenine dinucleotide phosphate - reduced + 2-Oxoglutarate  (c etec)
   Genes: ETEC_1793

217. 2-Oxogluterate dehydrogenase (etec_AKGDH)
   Coenzyme A + Nicotinamide adenine dinucleotide + 2-Oxoglutarate → Nicotinamide adenine dinucleotide - reduced + Succinyl-CoA + CO2  (c etec)
   Genes: ETEC_0112 and ETEC_0736 and ETEC_0737

218. Arginine succinyltransferase (etec_AST)
   L-Arginine + Succinyl-CoA → Coenzyme A + H+ + N2-Succinyl-L-arginine  (c etec)
   Genes: ETEC_1779

219. Succinylarginine dihydrolase (etec_SADH)
   2 H+ + 2 H2O + N2-Succinyl-L-arginine → 2 Ammonium + CO2 + N2-Succinyl-L-ornithine  (c etec)
   Genes: ETEC_1777

220. Succinylornithine transaminase (etec_SOTA)
   2-Oxoglutarate + N2-Succinyl-L-ornithine → L-Glutamate + N2-Succinyl-L-glutamate 5-semialdehyde  (c etec)
   Genes: ETEC_1780

221. Glutamate racemase (etec_GLUR)
   D-Glutamate ⇌ L-Glutamate  (c etec)
   Genes: ETEC_4235

222. Glutamyl-tRNA synthetase (etec_GLUTRS)
   ATP + L-Glutamate + TRNA (Glu) → Diphosphate + AMP + L-Glutamyl-tRNA(Glu)  (c etec)
   Genes: ETEC_2516

223. Glutamyl-tRNA reductase (etec_GLUTRR)
   H+ + Nicotinamide adenine dinucleotide phosphate - reduced + L-Glutamyl-tRNA(Glu) → Nicotinamide adenine dinucleotide phosphate + L-Glutamate 1-semialdehyde + TRNA (Glu)  (c etec)
   Genes: ETEC_1314

224. Glutamate-1-semialdehyde aminotransferase (etec_G1SAT)
   L-Glutamate 1-semialdehyde ⇌ 5-Amino-4-oxopentanoate  (c etec)
   Genes: ETEC_0150

225. Porphobilinogen synthase (etec_PPBNGS)
   2 5-Amino-4-oxopentanoate → H+ + 2 H2O + Porphobilinogen  (c etec)
   Genes: ETEC_0423

226. Hydroxymethylbilane synthase (etec_HMBS)
   H2O + 4 Porphobilinogen → 4 Ammonium + Hydroxymethylbilane  (c etec)
   Genes: ETEC_4084

227. Uroporphyrinogen-III synthase (etec_UPP3S)
   Hydroxymethylbilane → H2O + Uroporphyrinogen III  (c etec)
   Genes: ETEC_4083

228. Uroporphyrinogen methyltransferase (etec_UPP3MT)
   2 S-Adenosyl-L-methionine + Uroporphyrinogen III → H+ + 2 S-Adenosyl-L-homocysteine + Dihydrosirohydrochlorin  (c etec)
   Genes: ETEC_4082 or ETEC_3619

229. Sirohydrochlorin dehydrogenase (NAD) (etec_SHCHD2)
   Nicotinamide adenine dinucleotide + Dihydrosirohydrochlorin → H+ + Nicotinamide adenine dinucleotide - reduced + Sirohydrochlorin  (c etec)
   Genes: ETEC_3619

230. Sirohydrochlorin ferrochelatase (etec_SHCHF)
   Fe2+ + Sirohydrochlorin → 3 H+ + Siroheme  (c etec)
   Genes: ETEC_3619

231. Sirohydrochlorin cobaltochelatase (etec_DSCLCOCH)
   Co2+ + Dihydrosirohydrochlorin → 2 H+ + Cobalt-precorrin-2  (c etec)
   Genes: ETEC_3619

232. Uroporphyrinogen decarboxylase (uroporphyrinogen III) (etec_UPPDC1)
   4 H+ + Uroporphyrinogen III → 4 CO2 + Coproporphyrinogen III  (c etec)
   Genes: ETEC_4257

233. Coproporphyrinogen oxidase (O2 required) (etec_CPPPGO)
   2 H+ + O2 + Coproporphyrinogen III → 2 H2O + 2 CO2 + Protoporphyrinogen IX  (c etec)
   Genes: ETEC_2549

234. Protoporphyrinogen oxidase (aerobic) (etec_PPPGO)
   1.5 O2 + Protoporphyrinogen IX → 3 H2O + Protoporphyrin  (c etec)
   Genes: ETEC_4125

235. Ferrochelatase (etec_FCLT)
   Fe2+ + Protoporphyrin → 2 H+ + Protoheme  (c etec)
   Genes: ETEC_0527

236. Heme O synthase (etec_HEMEOS)
   H2O + Protoheme + Farnesyl diphosphate → Diphosphate + Heme O  (c etec)
   Genes: ETEC_0481

237. Protoheme transport via ABC system (periplasm) (etec_PHEMEabcpp)
   ATP [c etec] + H2O [c etec] + Protoheme [c etec] → H+ [c etec] + Phosphate [c etec] + ADP [c etec] + Protoheme [p etec]
   Genes: ETEC_2335 and ETEC_2334 and ETEC_2333 and ETEC_2332 and ETEC_2331

238. Protoheme transport irreversible out via diffusion (periplasm to extracellular) (etec_PHEMEtiex)
   Protoheme [p etec] → Protoheme [extracellular space]

239. Protoporphyrinogen oxidase (anaerobic) (etec_PPPGO3)
   3 Fumarate + Protoporphyrinogen IX → 3 Succinate + Protoporphyrin  (c etec)
   Genes: ETEC_4125

240. Citrate transport via succinate antiport (periplasm) (etec_CITt7pp)
   Succinate [c etec] + Citrate [p etec] → Citrate [c etec] + Succinate [p etec]
   Genes: ETEC_0641

241. Aconitase (half-reaction A, Citrate hydro-lyase) (etec_ACONTa)
   Citrate ⇌ H2O + Cis-Aconitate  (c etec)
   Genes: ETEC_0114 or ETEC_1380

242. Aconitate isomerase (spontaneous) (etec_ACONIs)
   Trans-Aconitate ⇌ Cis-Aconitate  (c etec)
   Genes: none (spontaneous)

243. Aconitase (half-reaction B, Isocitrate hydro-lyase) (etec_ACONTb)
   H2O + Cis-Aconitate ⇌ Isocitrate  (c etec)
   Genes: ETEC_0114 or ETEC_1380

244. Isocitrate dehydrogenase (NADP) (etec_ICDHyr)
   Nicotinamide adenine dinucleotide phosphate + Isocitrate ⇌ Nicotinamide adenine dinucleotide phosphate - reduced + CO2 + 2-Oxoglutarate  (c etec)
   Genes: ETEC_1260

245. 2-oxoglutarate reversible transport via symport (periplasm) (etec_AKGt2rpp)
   H+ [p etec] + 2-Oxoglutarate [p etec] ⇌ H+ [c etec] + 2-Oxoglutarate [c etec]
   Genes: ETEC_2800

246. O-Phospho-4-hydroxy-L-threonine:2-oxoglutarate aminotransferase (etec_OHPBAT)
   L-Glutamate + 2-Oxo-3-hydroxy-4-phosphobutanoate ⇌ O-Phospho-4-hydroxy-L-threonine + 2-Oxoglutarate  (c etec)
   Genes: ETEC_0975

247. Phenylalanine transaminase (etec_PHETA1)
   L-Phenylalanine + 2-Oxoglutarate ⇌ L-Glutamate + Phenylpyruvate  (c etec)
   Genes: ETEC_4364 or ETEC_0996 or ETEC_4053

248. L-glutamate transport via proton symport, reversible (periplasm) (etec_GLUt2rpp)
   H+ [p etec] + L-Glutamate [p etec] ⇌ H+ [c etec] + L-Glutamate [c etec]
   Genes: ETEC_4387

249. Histidinol-phosphate transaminase (etec_HSTPT)
   L-Glutamate + 3-(Imidazol-4-yl)-2-oxopropyl phosphate → 2-Oxoglutarate + L-Histidinol phosphate  (c etec)
   Genes: ETEC_2165

250. Putrescine Transaminase (etec_PTRCTA)
   Putrescine + 2-Oxoglutarate → L-Glutamate + 4-Aminobutanal  (c etec)
   Genes: ETEC_3343

251. Aminobutyraldehyde dehydrogenase (etec_ABUTD)
   H2O + Nicotinamide adenine dinucleotide + 4-Aminobutanal → 2 H+ + Nicotinamide adenine dinucleotide - reduced + 4-Aminobutanoate  (c etec)
   Genes: ETEC_1515

252. Leucine transaminase (irreversible) (etec_LEUTAi)
   L-Glutamate + 4-Methyl-2-oxopentanoate → L-Leucine + 2-Oxoglutarate  (c etec)
   Genes: ETEC_4053 or ETEC_4364

253. 2-succinyl-5-enolpyruvyl-6-hydroxy-3-cyclohexene-1-carboxylate synthase (etec_SEPHCHCS)
   H+ + 2-Oxoglutarate + Isochorismate → CO2 + 2-succinyl-5-enolpyruvyl-6-hydroxy-3-cyclohexene-1-carboxylate  (c etec)
   Genes: ETEC_2399

254. 2-succinyl-6-hydroxy-2,4-cyclohexadiene 1-carboxylate synthase (etec_SHCHCS3)
   2-succinyl-5-enolpyruvyl-6-hydroxy-3-cyclohexene-1-carboxylate → Pyruvate + 2-Succinyl-6-hydroxy-2,4-cyclohexadiene-1-carboxylate  (c etec)
   Genes: ETEC_2398

255. O-succinylbenzoate-CoA synthase (etec_SUCBZS)
   2-Succinyl-6-hydroxy-2,4-cyclohexadiene-1-carboxylate → H2O + O-Succinylbenzoate  (c etec)
   Genes: ETEC_2396

256. O-succinylbenzoate-CoA ligase (etec_SUCBZL)
   Coenzyme A + ATP + O-Succinylbenzoate → Diphosphate + AMP + O-Succinylbenzoyl-CoA  (c etec)
   Genes: ETEC_2395

257. 1,4-dihydroxy-2-napthoyl-CoA synthase (etec_DHNCOAS)
   H+ + O-Succinylbenzoyl-CoA → H2O + 1,4-dihydroxy-2-napthoyl-CoA  (c etec)
   Genes: ETEC_2397

258. 1,4-dihydroxy-2-napthoyl-CoA thioesterase (etec_DHNCOAT)
   H2O + 1,4-dihydroxy-2-napthoyl-CoA → Coenzyme A + H+ + 1,4-Dihydroxy-2-naphthoate  (c etec)
   Genes: ETEC_0747

259. 1,4-dihydroxy-2-naphthoate octaprenyltransferase (etec_DHNAOT4)
   H+ + All-trans-Octaprenyl diphosphate + 1,4-Dihydroxy-2-naphthoate → 2-Demethylmenaquinol 8 + Diphosphate + CO2  (c etec)
   Genes: ETEC_4199

260. S-adenosylmethione:2-demthylmenaquinole methyltransferase (menaquinone 8) (etec_AMMQLT8)
   2-Demethylmenaquinol 8 + S-Adenosyl-L-methionine → H+ + Menaquinol 8 + S-Adenosyl-L-homocysteine  (c etec)
   Genes: ETEC_4110

261. Nitrate reductase (Menaquinol-8) (periplasm) (etec_NO3R2bpp)
   Menaquinol 8 [c etec] + Nitrate [p etec] → H2O [p etec] + Menaquinone 8 [c etec] + Nitrite [p etec]
   Genes: (ETEC_2337 and ETEC_2340) and ETEC_2336

262. Glycolate oxidase (etec_GLYCTO3)
   Menaquinone 8 + Glycolate → Menaquinol 8 + Glyoxylate  (c etec)
   Genes: ETEC_3247 and ETEC_3245 and ETEC_3246

263. Glyoxalate carboligase (etec_GLXCL)
   H+ + 2 Glyoxylate → CO2 + 2-Hydroxy-3-oxopropanoate  (c etec)
   Genes: ETEC_0560

264. Hydroxypyruvate isomerase (etec_HPYRI)
   Hydroxypyruvate ⇌ 2-Hydroxy-3-oxopropanoate  (c etec)
   Genes: ETEC_0561

265. Tartronate semialdehyde reductase (etec_TRSARr)
   H+ + Nicotinamide adenine dinucleotide - reduced + 2-Hydroxy-3-oxopropanoate ⇌ Nicotinamide adenine dinucleotide + (R)-Glycerate  (c etec)
   Genes: ETEC_0562 or ETEC_3391

266. D-glycerate transport via proton symport, reversible (periplasm) (etec_GLYCAt2rpp)
   H+ [p etec] + (R)-Glycerate [p etec] ⇌ H+ [c etec] + (R)-Glycerate [c etec]
   Genes: ETEC_2979 or ETEC_3393

267. Glycerate kinase (etec_GLYCK)
   ATP + (R)-Glycerate → H+ + ADP + 3-Phospho-D-glycerate  (c etec)
   Genes: ETEC_0566

268. Phosphoglycerate dehydrogenase (etec_PGCD)
   Nicotinamide adenine dinucleotide + 3-Phospho-D-glycerate → H+ + Nicotinamide adenine dinucleotide - reduced + 3-Phosphohydroxypyruvate  (c etec)
   Genes: ETEC_3105

269. Phosphoserine transaminase (etec_PSERT)
   L-Glutamate + 3-Phosphohydroxypyruvate → 2-Oxoglutarate + O-Phospho-L-serine  (c etec)
   Genes: ETEC_0975

270. Taurine dioxygenase (etec_TAUDO)
   O2 + 2-Oxoglutarate + Taurine → Aminoacetaldehyde + H+ + CO2 + Succinate + Sulfite  (c etec)
   Genes: ETEC_0422

271. Sulfite reductase (NADPH2) (etec_SULR)
   5 H+ + 3 Nicotinamide adenine dinucleotide phosphate - reduced + Sulfite → 3 Nicotinamide adenine dinucleotide phosphate + 3 H2O + Hydrogen sulfide  (c etec)
   Genes: ETEC_2956 and ETEC_2957

272. Cysteine synthase (etec_CYSS)
   O-Acetyl-L-serine + Hydrogen sulfide → H+ + L-Cysteine + Acetate  (c etec)
   Genes: ETEC_2527 or ETEC_2534

273. Cysteine Desulfhydrase (etec_CYSDS)
   H2O + L-Cysteine → Ammonium + Pyruvate + Hydrogen sulfide  (c etec)
   Genes: ETEC_3999 or ETEC_3280

274. Hydrogen sulfide oxidation (etec_H2SO)
   2 O2 + Hydrogen sulfide → Sulfate + 2 H+  (c etec)

275. Sulfate adenyltransferase (etec_SADT2)
   Sulfate + ATP + H2O + GTP → Diphosphate + Phosphate + GDP + Adenosine 5'-phosphosulfate  (c etec)
   Genes: ETEC_2942 and ETEC_2943

276. Adenylyl-sulfate kinase (etec_ADSK)
   ATP + Adenosine 5'-phosphosulfate → H+ + ADP + 3'-Phosphoadenylyl sulfate  (c etec)
   Genes: ETEC_2941

277. Phosphoadenylyl-sulfate reductase (thioredoxin) (etec_PAPSR)
   3'-Phosphoadenylyl sulfate + Reduced thioredoxin → 2 H+ + Adenosine 3',5'-bisphosphate + Sulfite + Oxidized thioredoxin  (c etec)
   Genes: (ETEC_2955 and ETEC_2795) or (ETEC_2955 and ETEC_4063)

278. 3',5'-bisphosphate nucleotidase (etec_BPNT)
   H2O + Adenosine 3',5'-bisphosphate → Phosphate + AMP  (c etec)
   Genes: ETEC_4567

279. Thioredoxin reductase (NADPH) (etec_TRDR)
   H+ + Nicotinamide adenine dinucleotide phosphate - reduced + Oxidized thioredoxin → Nicotinamide adenine dinucleotide phosphate + Reduced thioredoxin  (c etec)
   Genes: (ETEC_4063 and ETEC_0956) or (ETEC_0956 and ETEC_2795)

280. DsbD reductase (etec_DSBDR)
   Fused thiol:disulfide interchange protein (oxidized) + Reduced thioredoxin → Fused thiol:disulfide interchange protein (reduced) + Oxidized thioredoxin  (c etec)
   Genes: (ETEC_4483 and ETEC_2795) or (ETEC_4483 and ETEC_4063)

281. Thiol:disulfide reductase (DsbC) (etec_TDSR1)
   Protein disulfide isomerase II (oxidized) [p etec] + Fused thiol:disulfide interchange protein (reduced) [c etec] → Protein disulfide isomerase II (reduced) [p etec] + Fused thiol:disulfide interchange protein (oxidized) [c etec]
   Genes: ETEC_3086 and ETEC_4483

282. Thiol:disulfide reductase (DsbG) (etec_TDSR2)
   Fused thiol:disulfide interchange protein (reduced) [c etec] + Periplasmic disulfide isomerase/thiol-disulphide oxidase (oxidized) [p etec] → Fused thiol:disulfide interchange protein (oxidized) [c etec] + Periplasmic disulfide isomerase/thiol-disulphide oxidase (reduced) [p etec]
   Genes: ETEC_4483 and ETEC_0634

283. L-methionine-S-oxide reductase (etec_METSOXR1)
   Reduced thioredoxin + L-Methionine Sulfoxide → L-Methionine + H2O + Oxidized thioredoxin  (c etec)
   Genes: (ETEC_4571 and ETEC_2795) or (ETEC_4571 and ETEC_4063)

284. Methionine adenosyltransferase (etec_METAT)
   ATP + L-Methionine + H2O → S-Adenosyl-L-methionine + Diphosphate + Phosphate  (c etec)
   Genes: ETEC_3132

285. Trans-aconitate methyltransferase (etec_ACONMT)
   S-Adenosyl-L-methionine + Trans-Aconitate → E-3-carboxy-2-pentenedioate 6-methyl ester + S-Adenosyl-L-homocysteine  (c etec)
   Genes: ETEC_1589

286. Adenosylmethionine decarboxylase (etec_ADMDC)
   H+ + S-Adenosyl-L-methionine → CO2 + S-Adenosylmethioninamine  (c etec)
   Genes: ETEC_0116

287. Aminopropylcadaverine synthase (etec_APCS)
   S-Adenosylmethioninamine + 1,5-Diaminopentane → H+ + N-3-aminopropyl-1,5-diaminopentane + 5-Methylthioadenosine  (c etec)
   Genes: ETEC_0117

288. Methylthioadenosine nucleosidase (etec_MTAN)
   H2O + 5-Methylthioadenosine → Adenine + 5-Methylthio-D-ribose  (c etec)
   Genes: ETEC_0155

289. 5-Methylthio-D-ribose transport via proton symport (periplasm) (etec_5MTRtpp)
   H+ [c etec] + 5-Methylthio-D-ribose [c etec] → H+ [p etec] + 5-Methylthio-D-ribose [p etec]

290. 5-Methylthio-D-ribose transport via proton diffusion (extracellular to periplasm) (etec_5MTRtex)
   5-Methylthio-D-ribose [extracellular space] ⇌ 5-Methylthio-D-ribose [p etec]
   Genes: ETEC_1451 or ETEC_0997 or ETEC_2349 or ETEC_0264

291. Adenine transport via proton symport (reversible) (periplasm) (etec_ADEt2rpp)
   H+ [p etec] + Adenine [p etec] ⇌ H+ [c etec] + Adenine [c etec]
   Genes: ETEC_3895 or ETEC_3958

292. Purine-nucleoside phosphorylase (Adenosine) (etec_PUNP1)
   Phosphate + Adenosine ⇌ Adenine + Alpha-D-Ribose 1-phosphate  (c etec)
   Genes: ETEC_4740

293. Purine-nucleoside phosphorylase (Deoxyadenosine) (etec_PUNP2)
   Phosphate + Deoxyadenosine ⇌ Adenine + 2-Deoxy-D-ribose 1-phosphate  (c etec)
   Genes: ETEC_4740

294. Deoxyuridine phosphorylase (etec_DURIPP)
   Phosphate + Deoxyuridine ⇌ Uracil + 2-Deoxy-D-ribose 1-phosphate  (c etec)
   Genes: ETEC_4738 or ETEC_4740

295. Phosphopentomutase 2 (deoxyribose) (etec_PPM2)
   2-Deoxy-D-ribose 1-phosphate ⇌ 2-Deoxy-D-ribose 5-phosphate  (c etec)
   Genes: ETEC_4739

296. Deoxyribose-phosphate aldolase (etec_DRPA)
   2-Deoxy-D-ribose 5-phosphate → Acetaldehyde + Glyceraldehyde 3-phosphate  (c etec)
   Genes: ETEC_4737

297. Acetaldehyde reversible transport (periplasm) (etec_ACALDtpp)
   Acetaldehyde [p etec] ⇌ Acetaldehyde [c etec]
   Genes: none (spontaneous)

298. Alcohol dehydrogenase (ethanol) (etec_ALCD2x)
   Nicotinamide adenine dinucleotide + Ethanol ⇌ H+ + Nicotinamide adenine dinucleotide - reduced + Acetaldehyde  (c etec)
   Genes: ETEC_1548 or ETEC_1343 or ETEC_0412

299. Aldehyde dehydrogenase (acetaldehyde, NAD) (etec_ALDD2x)
   H2O + Nicotinamide adenine dinucleotide + Acetaldehyde → 2 H+ + Nicotinamide adenine dinucleotide - reduced + Acetate  (c etec)
   Genes: ETEC_1404

300. Aldehyde dehydrogenase (acetaldehyde, NADP) (etec_ALDD2y)
   Nicotinamide adenine dinucleotide phosphate + H2O + Acetaldehyde → 2 H+ + Nicotinamide adenine dinucleotide phosphate - reduced + Acetate  (c etec)
   Genes: ETEC_3832

301. Transketolase (etec_TKT1)
   Alpha-D-Ribose 5-phosphate + D-Xylulose 5-phosphate ⇌ Glyceraldehyde 3-phosphate + Sedoheptulose 7-phosphate  (c etec)
   Genes: ETEC_2569

302. Transketolase (etec_TKT2)
   D-Erythrose 4-phosphate + D-Xylulose 5-phosphate ⇌ D-Fructose 6-phosphate + Glyceraldehyde 3-phosphate  (c etec)
   Genes: ETEC_2569

303. Allulose 6-phosphate epimerase (etec_ALLULPE)
   Allulose 6-phosphate ⇌ D-Fructose 6-phosphate  (c etec)
   Genes: ETEC_4395

304. D-fructose 6-phosphate phosphatase (etec_F6PP)
   H2O + D-Fructose 6-phosphate → Phosphate + D-Fructose  (c etec)
   Genes: ETEC_0889

305. Hexokinase (D-fructose:ATP) (etec_HEX7)
   ATP + D-Fructose → H+ + ADP + D-Fructose 6-phosphate  (c etec)
   Genes: ETEC_0447

306. Glutamine-fructose-6-phosphate transaminase (etec_GF6PTA)
   L-Glutamine + D-Fructose 6-phosphate → L-Glutamate + D-Glucosamine 6-phosphate  (c etec)
   Genes: ETEC_4020

307. Glucosamine-6-phosphate deaminase (etec_G6PDA)
   H2O + D-Glucosamine 6-phosphate → Ammonium + D-Fructose 6-phosphate  (c etec)
   Genes: ETEC_0695

308. Mannitol-1-phosphate 5-dehydrogenase (etec_M1PD)
   Nicotinamide adenine dinucleotide + D-Mannitol 1-phosphate ⇌ H+ + Nicotinamide adenine dinucleotide - reduced + D-Fructose 6-phosphate  (c etec)
   Genes: ETEC_3842

309. Mannose-6-phosphate isomerase (etec_MAN6PI)
   D-Mannose 6-phosphate ⇌ D-Fructose 6-phosphate  (c etec)
   Genes: ETEC_1647

310. Phosphofructokinase (etec_PFK)
   ATP + D-Fructose 6-phosphate → H+ + ADP + D-Fructose 1,6-bisphosphate  (c etec)
   Genes: ETEC_4185 or ETEC_1755

311. Fructose-bisphosphatase (etec_FBP)
   H2O + D-Fructose 1,6-bisphosphate → Phosphate + D-Fructose 6-phosphate  (c etec)
   Genes: ETEC_4194 or ETEC_4580 or ETEC_3123

312. Glucose-6-phosphate isomerase (etec_PGI)
   D-Glucose 6-phosphate ⇌ D-Fructose 6-phosphate  (c etec)
   Genes: ETEC_4280

313. Sorbitol-6-phosphate dehydrogenase (etec_SBTPD)
   Nicotinamide adenine dinucleotide + D-Sorbitol 6-phosphate ⇌ H+ + Nicotinamide adenine dinucleotide - reduced + D-Fructose 6-phosphate  (c etec)
   Genes: ETEC_2896

314. Phosphoglucosamine mutase (etec_PGAMT)
   D-Glucosamine 1-phosphate ⇌ D-Glucosamine 6-phosphate  (c etec)
   Genes: ETEC_3441

315. DTDP-4-amino-4,6-dideoxy-D-glucose transaminase (etec_TDPAGTA)
   L-Glutamate + DTDP-4-dehydro-6-deoxy-D-glucose → 2-Oxoglutarate + DTDP-4-amino-4,6-dideoxy-D-galactose  (c etec)
   Genes: ETEC_4073

316. Tyrosine transaminase (etec_TYRTA)
   L-Tyrosine + 2-Oxoglutarate ⇌ L-Glutamate + 3-(4-Hydroxyphenyl)pyruvate  (c etec)
   Genes: ETEC_4364 or ETEC_0996

317. UDP-4''-ketopentose:UDP-4-amino-4-deoxy-L-arabinose aminotransferase (etec_UDPKAAT)
   L-Glutamate + UDP-4-keto-pyranose ⇌ 2-Oxoglutarate + Uridine 5''-diphospho-{beta}-4-deoxy-4-amino-L-arabinose  (c etec)
   Genes: ETEC_2387

318. Valine transaminase (etec_VALTA)
   L-Valine + 2-Oxoglutarate ⇌ L-Glutamate + 3-Methyl-2-oxobutanoate  (c etec)
   Genes: ETEC_4053

319. 2-isopropylmalate synthase (etec_IPPS)
   H2O + Acetyl-CoA + 3-Methyl-2-oxobutanoate → Coenzyme A + H+ + 3-Carboxy-3-hydroxy-4-methylpentanoate  (c etec)
   Genes: ETEC_0073

320. 2-isopropylmalate hydratase (etec_IPPMIb)
   H2O + 2-Isopropylmaleate ⇌ 3-Carboxy-3-hydroxy-4-methylpentanoate  (c etec)
   Genes: ETEC_0070 and ETEC_0071

321. 3-methyl-2-oxobutanoate hydroxymethyltransferase (etec_MOHMT)
   5,10-Methylenetetrahydrofolate + H2O + 3-Methyl-2-oxobutanoate → 5,6,7,8-Tetrahydrofolate + 2-Dehydropantoate  (c etec)
   Genes: ETEC_0130

322. 2-dehydropantoate 2-reductase (etec_DPR)
   H+ + Nicotinamide adenine dinucleotide phosphate - reduced + 2-Dehydropantoate → Nicotinamide adenine dinucleotide phosphate + (R)-Pantoate  (c etec)
   Genes: ETEC_0478 or ETEC_4057

323. Pantothenate synthase (etec_PANTS)
   ATP + Beta-Alanine + (R)-Pantoate → H+ + Diphosphate + AMP + (R)-Pantothenate  (c etec)
   Genes: ETEC_0129

324. Pantothenate kinase (etec_PNTK)
   ATP + (R)-Pantothenate → H+ + ADP + D-4'-Phosphopantothenate  (c etec)
   Genes: ETEC_4238

325. Phosphopantothenate-cysteine ligase (etec_PPNCL2)
   CTP + L-Cysteine + D-4'-Phosphopantothenate → H+ + Diphosphate + CMP + N-((R)-4-Phosphopantothenoyl)-L-cysteine  (c etec)
   Genes: ETEC_3880

326. Phosphopantothenoylcysteine decarboxylase (etec_PPCDC)
   H+ + N-((R)-4-Phosphopantothenoyl)-L-cysteine → CO2 + Pantetheine 4'-phosphate  (c etec)
   Genes: ETEC_3880

327. Pantetheine-phosphate adenylyltransferase (etec_PTPATi)
   H+ + ATP + Pantetheine 4'-phosphate → Diphosphate + Dephospho-CoA  (c etec)
   Genes: ETEC_3875

328. Dephospho-CoA kinase (etec_DPCOAK)
   ATP + Dephospho-CoA → Coenzyme A + H+ + ADP  (c etec)
   Genes: ETEC_0100

329. Triphosphoribosyl-dephospho-CoA synthase (etec_TPRDCOAS)
   ATP + Dephospho-CoA → Adenine + 2'-(5''-triphosphoribosyl)-3'-dephospho-CoA  (c etec)
   Genes: ETEC_0642

330. Glycine hydroxymethyltransferase, reversible (etec_GHMT2r)
   L-Serine + 5,6,7,8-Tetrahydrofolate ⇌ 5,10-Methylenetetrahydrofolate + Glycine + H2O  (c etec)
   Genes: ETEC_2708

331. Glycine C-acetyltransferase (etec_GLYAT)
   Glycine + Acetyl-CoA ⇌ Coenzyme A + L-2-Amino-3-oxobutanoate  (c etec)
   Genes: ETEC_3860

332. L-2-amino-3-oxobutanoate decarboxylation (spontaneous) (etec_AOBUTDs)
   H+ + L-2-Amino-3-oxobutanoate → CO2 + Aminoacetone  (c etec)
   Genes: none (spontaneous)

333. Aminoacetone:oxygen oxidoreductase(deaminating)(flavin-containing) (etec_AACTOOR)
   H2O + O2 + Aminoacetone → Ammonium + Methylglyoxal + Hydrogen peroxide  (c etec)

334. D-Lactaldehyde:NAD+ 1-oxidoreductase (etec_LALDO2x)
   H+ + Nicotinamide adenine dinucleotide - reduced + Methylglyoxal → Nicotinamide adenine dinucleotide + D-Lactaldehyde  (c etec)
   Genes: ETEC_4214

335. L-Lactaldehyde:NADP+ 1-oxidoreductase (etec_LALDO3)
   H+ + Nicotinamide adenine dinucleotide phosphate - reduced + Methylglyoxal → Nicotinamide adenine dinucleotide phosphate + L-Lactaldehyde  (c etec)

336. Lactaldehyde dehydrogenase (etec_LCADi)
   H2O + Nicotinamide adenine dinucleotide + L-Lactaldehyde → 2 H+ + Nicotinamide adenine dinucleotide - reduced + L-Lactate  (c etec)
   Genes: ETEC_1487

337. L-Lactate dehydrogenase (ubiquinone) (etec_L_LACD2)
   Ubiquinone-8 + L-Lactate → Ubiquinol-8 + Pyruvate  (c etec)
   Genes: ETEC_3848 or (ETEC_0363 and ETEC_0364 and ETEC_0365)

338. Methylisocitrate lyase (etec_MCITL2)
   Methylisocitrate ⇌ Pyruvate + Succinate  (c etec)
   Genes: ETEC_0388

339. Pyruvate dehydrogenase (etec_PDH)
   Coenzyme A + Nicotinamide adenine dinucleotide + Pyruvate → Nicotinamide adenine dinucleotide - reduced + Acetyl-CoA + CO2  (c etec)
   Genes: ETEC_0110 and ETEC_0111 and ETEC_0112

340. Acetyl-CoA ACP transacylase (etec_ACOATA)
   Acetyl-CoA + Acyl carrier protein ⇌ Coenzyme A + Acetyl-ACP  (c etec)
   Genes: ETEC_1159 and ETEC_1156

341. Beta-ketoacyl-ACP synthase (etec_KAS14)
   H+ + Malonyl-[acyl-carrier protein] + Acetyl-ACP → Acetoacetyl-ACP + Acyl carrier protein + CO2  (c etec)
   Genes: ETEC_2459 or ETEC_1160

342. Acyl-[acyl-carrier-protein] synthetase (n-C14:0) (etec_AACPS1)
   ATP + Tetradecanoate (n-C14:0) + Acyl carrier protein → Diphosphate + AMP + Myristoyl-ACP (n-C14:0ACP)  (c etec)
   Genes: ETEC_3023 and ETEC_1159

343. 3-oxoacyl-[acyl-carrier-protein] synthase (n-C16:0) (etec_3OAS160)
   H+ + Malonyl-[acyl-carrier protein] + Myristoyl-ACP (n-C14:0ACP) → 3-Oxohexadecanoyl-[acyl-carrier protein] + Acyl carrier protein + CO2  (c etec)
   Genes: ETEC_2459 or ETEC_1160

344. 3-oxoacyl-[acyl-carrier-protein] reductase (n-C16:0) (etec_3OAR160)
   H+ + Nicotinamide adenine dinucleotide phosphate - reduced + 3-Oxohexadecanoyl-[acyl-carrier protein] ⇌ Nicotinamide adenine dinucleotide phosphate + R-3-hydroxypalmitoyl-[acyl-carrier protein]  (c etec)
   Genes: ETEC_1158

345. 3-hydroxyacyl-[acyl-carrier-protein] dehydratase (n-C16:0) (etec_3HAD160)
   R-3-hydroxypalmitoyl-[acyl-carrier protein] → H2O + Trans-Hexadec-2-enoyl-[acyl-carrier protein]  (c etec)
   Genes: ETEC_1024 or ETEC_0175

346. Enoyl-[acyl-carrier-protein] reductase (NADH) (n-C16:0) (etec_EAR160x)
   H+ + Nicotinamide adenine dinucleotide - reduced + Trans-Hexadec-2-enoyl-[acyl-carrier protein] → Nicotinamide adenine dinucleotide + Palmitoyl-ACP (n-C16:0ACP)  (c etec)
   Genes: ETEC_1392

347. 3-oxoacyl-[acyl-carrier-protein] synthase (n-C18:0) (etec_3OAS180)
   H+ + Malonyl-[acyl-carrier protein] + Palmitoyl-ACP (n-C16:0ACP) → 3-Oxooctadecanoyl-[acyl-carrier protein] + Acyl carrier protein + CO2  (c etec)
   Genes: ETEC_1160 or ETEC_2459

348. 3-oxoacyl-[acyl-carrier-protein] reductase (n-C18:0) (etec_3OAR180)
   H+ + Nicotinamide adenine dinucleotide phosphate - reduced + 3-Oxooctadecanoyl-[acyl-carrier protein] ⇌ Nicotinamide adenine dinucleotide phosphate + (R)-3-Hydroxyoctadecanoyl-[acyl-carrier protein]  (c etec)
   Genes: ETEC_1158

349. 3-hydroxyacyl-[acyl-carrier-protein] dehydratase (n-C18:0) (etec_3HAD180)
   (R)-3-Hydroxyoctadecanoyl-[acyl-carrier protein] → H2O + Trans-octadec-2-enoyl-[acyl-carrier protein]  (c etec)
   Genes: ETEC_1024 or ETEC_0175

350. Enoyl-[acyl-carrier-protein] reductase (NADH) (n-C18:0) (etec_EAR180x)
   H+ + Nicotinamide adenine dinucleotide - reduced + Trans-octadec-2-enoyl-[acyl-carrier protein] → Nicotinamide adenine dinucleotide + Octadecanoyl-ACP (n-C18:0ACP)  (c etec)
   Genes: ETEC_1392

351. Acyl-(acyl carrier protein):phosphate acyltransferase (C18:0) (etec_ACPPAT180)
   H+ + Phosphate + Octadecanoyl-ACP (n-C18:0ACP) → Acyl carrier protein + Octadecanoyl-phosphate (n-C18:0)  (c etec)
   Genes: ETEC_1159 and ETEC_1155

352. Acyl-[acyl-carrier-protein] synthetase  (n-C14:1) (etec_AACPS2)
   ATP + Tetradecenoate (n-C14:1) + Acyl carrier protein → Diphosphate + AMP + Cis-tetradec-7-enoyl-[acyl-carrier protein] (n-C14:1)  (c etec)
   Genes: ETEC_3023 and ETEC_1159

353. 3-oxoacyl-[acyl-carrier-protein] synthase (n-C16:1) (etec_3OAS161)
   H+ + Malonyl-[acyl-carrier protein] + Cis-tetradec-7-enoyl-[acyl-carrier protein] (n-C14:1) → 3-oxo-cis-palm-9-eoyl-[acyl-carrier protein] + Acyl carrier protein + CO2  (c etec)
   Genes: ETEC_2459

354. 3-oxoacyl-[acyl-carrier-protein] reductase (n-C16:1) (etec_3OAR161)
   H+ + Nicotinamide adenine dinucleotide phosphate - reduced + 3-oxo-cis-palm-9-eoyl-[acyl-carrier protein] → Nicotinamide adenine dinucleotide phosphate + (R)-3-hydroxy-cis-palm-9-eoyl-[acyl-carrier protein]  (c etec)
   Genes: ETEC_1158

355. 3-hydroxyacyl-[acyl-carrier-protein] dehydratase (n-C16:1) (etec_3HAD161)
   (R)-3-hydroxy-cis-palm-9-eoyl-[acyl-carrier protein] → H2O + Trans-3-cis-9-palmitoleoyl-[acyl-carrier protein]  (c etec)
   Genes: ETEC_0175 or ETEC_1024

356. Enoyl-[acyl-carrier-protein] reductase (NADH) (n-C16:1) (etec_EAR161x)
   H+ + Nicotinamide adenine dinucleotide - reduced + Trans-3-cis-9-palmitoleoyl-[acyl-carrier protein] → Nicotinamide adenine dinucleotide + Cis-hexadec-9-enoyl-[acyl-carrier protein] (n-C16:1)  (c etec)
   Genes: ETEC_1392

357. 3-oxoacyl-[acyl-carrier-protein] synthase (n-C18:1) (etec_3OAS181)
   H+ + Malonyl-[acyl-carrier protein] + Cis-hexadec-9-enoyl-[acyl-carrier protein] (n-C16:1) → 3-oxo-cis-vacc-11-enoyl-[acyl-carrier protein] + Acyl carrier protein + CO2  (c etec)
   Genes: ETEC_1160

358. 3-oxoacyl-[acyl-carrier-protein] reductase (n-C18:1) (etec_3OAR181)
   H+ + Nicotinamide adenine dinucleotide phosphate - reduced + 3-oxo-cis-vacc-11-enoyl-[acyl-carrier protein] → Nicotinamide adenine dinucleotide phosphate + (R)-3-hydroxy-cis-vacc-11-enoyl-[acyl-carrier protein]  (c etec)
   Genes: ETEC_1158

359. 3-hydroxyacyl-[acyl-carrier-protein] dehydratase (n-C18:1) (etec_3HAD181)
   (R)-3-hydroxy-cis-vacc-11-enoyl-[acyl-carrier protein] → H2O + Trans-3-cis-11-vacceoyl-[acyl-carrier protein]  (c etec)
   Genes: ETEC_1024 or ETEC_0175

360. Enoyl-[acyl-carrier-protein] reductase (NADH) (n-C18:1) (etec_EAR181x)
   H+ + Nicotinamide adenine dinucleotide - reduced + Trans-3-cis-11-vacceoyl-[acyl-carrier protein] → Nicotinamide adenine dinucleotide + Cis-octadec-11-enoyl-[acyl-carrier protein] (n-C18:1)  (c etec)
   Genes: ETEC_1392

361. Acyl-(acyl carrier protein):phosphate acyltransferase (C18:1) (etec_ACPPAT181)
   H+ + Phosphate + Cis-octadec-11-enoyl-[acyl-carrier protein] (n-C18:1) → Acyl carrier protein + Octadecanoyl-phosphate (n-C18:1)  (c etec)
   Genes: ETEC_1159 and ETEC_1155

362. Acyl-[acyl-carrier-protein] synthetase  (n-C16:0) (etec_AACPS3)
   ATP + Hexadecanoate (n-C16:0) + Acyl carrier protein → Diphosphate + AMP + Palmitoyl-ACP (n-C16:0ACP)  (c etec)
   Genes: ETEC_3023 and ETEC_1159

363. Acyl-(acyl carrier protein):phosphate acyltransferase (C16:0) (etec_ACPPAT160)
   H+ + Phosphate + Palmitoyl-ACP (n-C16:0ACP) → Acyl carrier protein + Hexadecanoyl-phosphate (n-C16:0)  (c etec)
   Genes: ETEC_1159 and ETEC_1155

364. Acyl-[acyl-carrier-protein] synthetase  (n-C16:1) (etec_AACPS4)
   ATP + Hexadecenoate (n-C16:1) + Acyl carrier protein → Diphosphate + AMP + Cis-hexadec-9-enoyl-[acyl-carrier protein] (n-C16:1)  (c etec)
   Genes: ETEC_3023 and ETEC_1159

365. Acyl-(acyl carrier protein):phosphate acyltransferase (C16:1) (etec_ACPPAT161)
   H+ + Phosphate + Cis-hexadec-9-enoyl-[acyl-carrier protein] (n-C16:1) → Acyl carrier protein + Hexadecanoyl-phosphate (n-C16:1)  (c etec)
   Genes: ETEC_1159 and ETEC_1155

366. Acyl-[acyl-carrier-protein] synthetase  (n-C18:1) (etec_AACPS5)
   ATP + Octadecenoate (n-C18:1) + Acyl carrier protein → Diphosphate + AMP + Cis-octadec-11-enoyl-[acyl-carrier protein] (n-C18:1)  (c etec)
   Genes: ETEC_3023 and ETEC_1159

367. 1-octadec-7-enoyl-sn-glycerol 3-phosphate O-acyltransferase (n-C18:1) (etec_AGPAT181)
   Cis-octadec-11-enoyl-[acyl-carrier protein] (n-C18:1) + 1-octadec-11-enoyl-sn-glycerol 3-phosphate → Acyl carrier protein + 1,2-dioctadec-11-enoyl-sn-glycerol 3-phosphate  (c etec)
   Genes: ETEC_3289

368. Acyl-[acyl-carrier-protein] synthetase  (n-C18:0) (etec_AACPS6)
   ATP + Octadecanoate (n-C18:0) + Acyl carrier protein → Diphosphate + AMP + Octadecanoyl-ACP (n-C18:0ACP)  (c etec)
   Genes: ETEC_3023 and ETEC_1159

369. 1-octadecanoyl-sn-glycerol 3-phosphate O-acyltransferase (n-C18:0) (etec_AGPAT180)
   Octadecanoyl-ACP (n-C18:0ACP) + 1-octadecanoyl-sn-glycerol 3-phosphate → Acyl carrier protein + 1,2-dioctadecanoyl-sn-glycerol 3-phosphate  (c etec)
   Genes: ETEC_3289

370. Acyl-[acyl-carrier-protein] synthetase  (n-C12:0) (etec_AACPS7)
   ATP + Dodecanoate (n-C12:0) + Acyl carrier protein → Diphosphate + AMP + Dodecanoyl-ACP (n-C12:0ACP)  (c etec)
   Genes: ETEC_3023 and ETEC_1159

371. 3-oxoacyl-[acyl-carrier-protein] synthase (n-C14:0) (etec_3OAS140)
   H+ + Malonyl-[acyl-carrier protein] + Dodecanoyl-ACP (n-C12:0ACP) → 3-Oxotetradecanoyl-[acyl-carrier protein] + Acyl carrier protein + CO2  (c etec)
   Genes: ETEC_2459 or ETEC_1160

372. 3-oxoacyl-[acyl-carrier-protein] reductase (n-C14:0) (etec_3OAR140)
   H+ + Nicotinamide adenine dinucleotide phosphate - reduced + 3-Oxotetradecanoyl-[acyl-carrier protein] ⇌ Nicotinamide adenine dinucleotide phosphate + (R)-3-Hydroxytetradecanoyl-[acyl-carrier protein]  (c etec)
   Genes: ETEC_1158

373. 3-hydroxyacyl-[acyl-carrier-protein] dehydratase (n-C14:0) (etec_3HAD140)
   (R)-3-Hydroxytetradecanoyl-[acyl-carrier protein] → H2O + Trans-Tetradec-2-enoyl-[acyl-carrier protein]  (c etec)
   Genes: ETEC_1024 or ETEC_0175

374. Enoyl-[acyl-carrier-protein] reductase (NADH) (n-C14:0) (etec_EAR140x)
   H+ + Nicotinamide adenine dinucleotide - reduced + Trans-Tetradec-2-enoyl-[acyl-carrier protein] → Nicotinamide adenine dinucleotide + Myristoyl-ACP (n-C14:0ACP)  (c etec)
   Genes: ETEC_1392

375. Acyl-(acyl carrier protein):phosphate acyltransferase (C14:0) (etec_ACPPAT140)
   H+ + Phosphate + Myristoyl-ACP (n-C14:0ACP) → Acyl carrier protein + Tetradecanoyl-phosphate (n-C14:0)  (c etec)
   Genes: ETEC_1159 and ETEC_1155

376. Acyl-[acyl-carrier-protein] synthetase  (n-C10:0) (etec_AACPS8)
   ATP + Acyl carrier protein + Decanoate (n-C10:0) → Diphosphate + AMP + Decanoyl-ACP (n-C10:0ACP)  (c etec)
   Genes: ETEC_3023 and ETEC_1159